One subsystem of SRR9219907.asm1 (Gibbons-Lab/2021_microbiome_course_data), a genome-scale metabolic model of an organism or community that the file does not name: 25 reactions and 37 genes.
The model file names no subsystems; reactions are grouped by the subsystem or pathway that their identifiers have in BiGG, VMH, KEGG or MetaCyc, so a group may be only a fragment of its pathway.

- H2O + Indole 3 acetaldehyde + NADP+ → 2 H+ + Indole 3 acetate + NADPH in the cytosol. Aldehyde dehydrogenase  indole 3 acetaldehyde  NADP (EC 1.2.1.5), encoded by k141_924_13 or k141_993_6. MetaNetX MNXR95746.
- D-Erythrose 4-phosphate + H2O + Phosphoenolpyruvate → 2-Dehydro-3-deoxy-D-arabino-heptonate 7-phosphate + Phosphate in the cytosol. 3-deoxy-D-arabino-heptulosonate 7-phosphate synthetase (EC 2.5.1.54), encoded by k141_143_4 or k141_162_33 or k141_235_5. Rhea 14717, 14718; KEGG R01826; MetaNetX MNXR97218.
- 2-Dehydro-3-deoxy-D-arabino-heptonate 7-phosphate → 3-Dehydroquinate + Phosphate in the cytosol. 3-dehydroquinate synthase (EC 4.2.3.4), encoded by k141_116_51 or k141_222_33. Rhea 21968, 21969; KEGG R03083; MetaNetX MNXR97447.
- 3-Dehydroquinate → 3-Dehydroshikimate + H2O in the cytosol. 3-dehydroquinate dehydratase, irreversible (EC 4.2.1.10), encoded by k141_1084_4 or k141_162_22 or k141_222_33 or k141_785_80. Rhea 21096, 21097; KEGG R03084; MetaNetX MNXR97449.
- 3-Dehydroshikimate + H+ + NADPH ⇌ NADP+ + Shikimate in the cytosol. Shikimate dehydrogenase (EC 1.1.1.25, 1.1.1.282), encoded by k141_1152_3 or k141_162_21 or k141_222_33. Rhea 17737, 17738; KEGG R02413; MetaNetX MNXR104378.
- ATP + Shikimate → ADP + H+ + Shikimate 5-phosphate in the cytosol. Shikimate kinase (EC 2.7.1.71), encoded by k141_116_51 or k141_116_52 or k141_145_16 or k141_222_33. Rhea 13121, 13122; KEGG R02412; MetaNetX MNXR104379.
- Phosphoenolpyruvate + Shikimate 5-phosphate ⇌ 5-O-(1-Carboxyvinyl)-3-phosphoshikimate + Phosphate in the cytosol. 3-phosphoshikimate 1-carboxyvinyltransferase (EC 2.5.1.19), encoded by k141_222_33. Rhea 21256, 21257; KEGG R03460; MetaNetX MNXR103226.
- 5-O-(1-Carboxyvinyl)-3-phosphoshikimate → Chorismate + Phosphate in the cytosol. Chorismate synthase (EC 4.2.3.5), encoded by k141_179_60. Rhea 21020, 21021; KEGG R01714; MetaNetX MNXR96709.
- Chorismate + L-Glutamine → Anthranilate + L-Glutamate + H+ + Pyruvate in the cytosol. Anthranilate synthase (EC 4.1.3.27), encoded by k141_116_23 or k141_790_12 or k141_790_13 or (k141_1035_98 and k141_790_13) or (k141_116_23 and k141_355_151) or (k141_116_23 and k141_790_13) or (k141_790_12 and k141_790_13). Rhea 21732, 21733; KEGG R00986; MetaNetX MNXR95843.
- Anthranilate + 5-Phospho-alpha-D-ribose 1-diphosphate → Diphosphate + N-(5-Phospho-D-ribosyl)anthranilate in the cytosol. Anthranilate phosphoribosyltransferase (EC 2.4.2.18), encoded by k141_790_12 or k141_790_13. Rhea 11768, 11769; KEGG R01073; MetaNetX MNXR95842.
- N-(5-Phospho-D-ribosyl)anthranilate → 1-(2-Carboxyphenylamino)-1-deoxy-D-ribulose 5-phosphate in the cytosol. Phosphoribosylanthranilate isomerase (irreversible) (EC 5.3.1.24), encoded by k141_1035_97 or k141_790_11. Rhea 21540, 21541; KEGG R03509; MetaNetX MNXR103156.
- 1-(2-Carboxyphenylamino)-1-deoxy-D-ribulose 5-phosphate + H+ → C'-(3-Indolyl)-glycerol 3-phosphate + CO2 + H2O in the cytosol. Indole-3-glycerol-phosphate synthase (EC 4.1.1.48), encoded by k141_116_23 or k141_790_11. Rhea 23476, 23477; KEGG R03508; MetaNetX MNXR100814.
- C'-(3-Indolyl)-glycerol 3-phosphate + L-Serine → Glyceraldehyde 3-phosphate + H2O + L-Tryptophan in the cytosol. Tryptophan synthase (indoleglycerol phosphate) (EC 4.2.1.20), encoded by k141_790_10 or k141_790_9 or (k141_790_10 and k141_790_9). Rhea 10532, 10533; KEGG R02722; MetaNetX MNXR104343.
- H2O + L-Tryptophan ⇌ Indole + Ammonium + Pyruvate in the cytosol. Tryptophanase (L-tryptophan) (EC 4.1.99.1), encoded by k141_996_113. Rhea 19553, 19554; KEGG R00673; MetaNetX MNXR104941.
- Indole + L-Serine → H2O + L-Tryptophan in the cytosol. Tryptophan synthase (indole) (EC 4.2.1.122, 4.2.1.20), encoded by k141_790_10 or (k141_790_10 and k141_790_9). Rhea 26434, 26435; KEGG R00674; MetaNetX MNXR104946.
- C'-(3-Indolyl)-glycerol 3-phosphate → Glyceraldehyde 3-phosphate + Indole in the cytosol. Tryptophan synthase (indoleglycerol phosphate) (EC 4.1.2.8, 4.2.1.20), encoded by k141_790_10 or k141_790_9 or (k141_790_10 and k141_790_9). Rhea 14081, 14082; KEGG R02340; MetaNetX MNXR99889.
- 2-Oxoglutarate + L-Phenylalanine ⇌ L-Glutamate + Phenylpyruvate in the cytosol. Phenylalanine transaminase (EC 2.6.1.1, 2.6.1.5, 2.6.1.57, 2.6.1.9), encoded by k141_1035_100 or k141_166_45 or k141_179_21 or k141_179_93 or k141_298_6 or k141_55_20 or k141_669_47 or k141_716_6 or k141_824_20. Rhea 25152, 25153; KEGG R00694; MetaNetX MNXR126234.
- 2-Oxoglutarate + L-Tyrosine ⇌ 3-(4-Hydroxyphenyl)pyruvate + L-Glutamate in the cytosol. Tyrosine transaminase (EC 2.6.1.1, 2.6.1.5, 2.6.1.57, 2.6.1.9), encoded by k141_1035_100 or k141_166_45 or k141_179_21 or k141_179_93 or k141_298_6 or k141_55_20 or k141_669_47 or k141_716_6 or k141_824_20. Rhea 15093, 15094; KEGG R00734; MetaNetX MNXR105000.
- 3-(4-Hydroxyphenyl)pyruvate + L-Glutamate → 2-Oxoglutarate + L-Tyrosine in the cytosol. Tyrosine transaminase  irreversible (EC 2.6.1.1, 2.6.1.5, 2.6.1.57, 2.6.1.9), encoded by k141_669_47 or k141_824_20. Rhea 15093, 15094; KEGG R00734; MetaNetX MNXR105000.
- Chorismate → Prephenate in the cytosol. Chorismate mutase (EC 5.4.99.5), encoded by k141_143_2 or k141_143_3. Rhea 13897, 13898; KEGG R01715; MetaNetX MNXR96708.
- NAD+ + Prephenate → 3-(4-Hydroxyphenyl)pyruvate + CO2 + NADH in the cytosol. Prephenate dehydrogenase (EC 1.3.1.12), encoded by k141_143_3. Rhea 13869, 13870; KEGG R01728; MetaNetX MNXR103121.
- H+ + Prephenate → CO2 + H2O + Phenylpyruvate in the cytosol. Prephenate dehydratase (EC 4.2.1.51, 4.2.1.91), encoded by k141_143_2. Rhea 21648, 21649; KEGG R01373; MetaNetX MNXR126086.
- NAD+ + Quinate → 3-Dehydroquinate + H+ + NADH in the cytosol. Quinate dehydrogenase (EC 1.1.1.24, 1.1.1.282), encoded by k141_162_21. Rhea 22364, 22365; KEGG R01872; MetaNetX MNXR103398.
- NADP+ + Quinate → 3-Dehydroquinate + H+ + NADPH in the cytosol. Quinate dehydrogenase (NADP), encoded by k141_162_21.
- H2O + Phosphotyrosine → Phosphate + L-Tyrosine in the periplasm. Phospho-L-tyrosine phosphatase (periplasmic), encoded by k141_669_49. Rhea 30863, 30864; MetaNetX MNXR104998.

Genes: k141_924_13, k141_993_6, k141_790_12, k141_790_13, k141_116_23, k141_1035_98, k141_355_151, k141_143_2, k141_143_3, k141_179_60, k141_143_4, k141_162_33, k141_235_5, k141_116_51, k141_222_33, k141_1084_4, k141_162_22, k141_785_80, k141_790_11, k141_1035_100, k141_166_45, k141_179_21, k141_179_93, k141_298_6, k141_55_20, k141_669_47, k141_716_6, k141_824_20, k141_1035_97, k141_162_21, k141_1152_3, k141_116_52, k141_145_16, k141_996_113, k141_790_10, k141_790_9, k141_669_49

Subsystem: Tyrosine, Tryptophan, and Phenylalanine Metabolism